Automatically generated model for Zebrafish-Skin-het - Zebrafish-Skin-het (SimonLammmm/ad-pd-retinoid): Fatty acid elongation in mitochondria
Organism: an organism or community that the file does not name
9 reactions.
The model file names no subsystems; reactions are grouped by the subsystem or pathway that their identifiers have in BiGG, VMH, KEGG or MetaCyc, so a group may be only a fragment of its pathway.

reaction | equation | compartment | EC | gene rule | PMID
trans-Oct-2-enoyl-CoA reductase [mitochondrial inner membrane] | NADP+ + Octanoyl-CoA (n-C8:0CoA) → NADPH + H+ + Trans-Oct-2-enoyl-CoA | mitochondrial matrix | 1.3.1.38 | - | -
(S)-Hydroxyoctanoyl-CoA hydro-lyase [mitochondria] | (S)-3-Hydroxyoctanoyl-CoA ⇌ H2O + Trans-Oct-2-enoyl-CoA | mitochondrial matrix | 4.2.1.17 | - | -
trans-Tetradec-2-enoyl-CoA reductase [mitochondrial inner membrane] | NADP+ [mitochondrial matrix] + Tetradecanoyl-CoA (n-C14:0CoA) [membrane] → NADPH [mitochondrial matrix] + H+ [mitochondrial matrix] + Trans-Tetradec-2-enoyl-CoA [membrane] | several | 1.3.1.38 | - | -
(S)-3-Hydroxytetradecanoyl-CoA hydro-lyase [mitochondria] | (S)-3-Hydroxytetradecanoyl-CoA [mitochondrial matrix] ⇌ H2O [mitochondrial matrix] + Trans-Tetradec-2-enoyl-CoA [membrane] | several | 4.2.1.17 | - | -
(S)-3-Hydroxyhexadecanoyl-CoA:NAD+ oxidoreductase [mitochondria] | NAD+ + (S)-3-Hydroxyhexadecanoyl-CoA ⇌ NADH + H+ + 3-Oxohexadecanoyl-CoA | mitochondrial matrix | 1.1.1.35, 1.1.1.211 | - | -
(S)-3-Hydroxyhexadecanoyl-CoA hydro-lyase [mitochondria] | (S)-3-Hydroxyhexadecanoyl-CoA ⇌ H2O + Trans-Hexadec-2-enoyl-CoA | mitochondrial matrix | 4.2.1.17 | - | -
(S)-hydroxyoctanoyl-CoA:NAD+ oxidoreductase [mitochondria] | NAD+ + (S)-3-Hydroxyoctanoyl-CoA ⇌ NADH + H+ + 3-Oxooctanoyl-CoA | mitochondrial matrix | 1.1.1.35, 1.1.1.211 | - | -
(S)-hydroxyhexanoyl-CoA:NAD+ oxidoreductase [mitochondria] | NAD+ + (S)-3-Hydroxyhexanoyl-CoA ⇌ NADH + H+ + 3-Oxohexanoyl-CoA | mitochondrial matrix | 1.1.1.35, 1.1.1.211 | - | -
(S)-Hydroxyhexanoyl-CoA hydro-lyase [mitochondria] | (S)-3-Hydroxyhexanoyl-CoA ⇌ H2O + Trans-Hex-2-enoyl-CoA | mitochondrial matrix | 4.2.1.17 | - | -